A KEGG organism pathway
Organism: Erwinia sp. LJJL01 (Prokaryotes > Bacteria > Enterobacteria > Erwinia)
The steps and any description are KEGG's general ones. This genome's genes are matched to them by orthology.
Only part of this genome's gene assignments is listed here. (part 4 of 4)

Further reactions:
- IMP <=> Hypoxanthine. IMP + Diphosphate <=> Hypoxanthine + 5-Phospho-alpha-D-ribose 1-diphosphate (R01132, EC 2.4.2.8). Catalysed by hypoxanthine phosphoribosyltransferase: hpt.
- 2-Oxobutanoate <=> Propanoyl-CoA. 2-Oxobutanoate + CoA <=> Propanoyl-CoA + Formate (R06987, EC 2.3.1.54). Catalysed by formate C-acetyltransferase: pflB.
- D-Fructose <=> D-Fructose 6-phosphate. ATP + D-Fructose <=> ADP + D-Fructose 6-phosphate (R00760, EC 2.7.1.4). Catalysed by fructokinase: mak (ACLI4M_14910).
- D-Fructose 1-phosphate <=> Glycerone phosphate. D-Fructose 1-phosphate <=> Glycerone phosphate + D-Glyceraldehyde (R02568, EC 4.1.2.13). Catalysed by fructose-bisphosphate aldolase, class I: fbaB.
- D-Fructose 1-phosphate <=> D-Fructose 1,6-bisphosphate. ATP + D-Fructose 1-phosphate <=> ADP + D-Fructose 1,6-bisphosphate (R13203, EC 2.7.1.56). Catalysed by 1-phosphofructokinase: fruK (ACLI4M_01835).
- D-Mannose <=> D-Mannose 6-phosphate. Protein N(pi)-phospho-L-histidine + D-Mannose <=> Protein histidine + D-Mannose 6-phosphate (R02630, EC 2.7.1.191). Catalysed by mannose PTS system EIIAB component: manX (ACLI4M_19645).
- alpha-D-Glucose <=> beta-D-Glucose (R01602, EC 5.1.3.3). Catalysed by aldose 1-epimerase: galM.
- beta-D-Glucose <=> beta-D-Glucose 6-phosphate. ATP + beta-D-Glucose <=> ADP + beta-D-Glucose 6-phosphate (R01600, EC 2.7.1.2). Catalysed by glucokinase: glk.
- alpha-D-Glucose 6-phosphate <=> alpha-D-Glucose. Protein N(pi)-phospho-L-histidine + D-Glucose <=> Protein histidine + alpha-D-Glucose 6-phosphate (R02738, EC 2.7.1.199). Catalysed by sugar PTS system EIIA component: crr (ACLI4M_03020); glucose PTS system EIICB or EIICBA component: ptsG (ACLI4M_18315).
- CTP <=> CMP. CTP + H2O <=> CMP + Diphosphate (R00515, EC 3.6.1.9). Catalysed by nucleoside triphosphate diphosphatase: mazG.
- CMP <=> Cytidine. CMP + H2O <=> Cytidine + Orthophosphate (R00511, EC 3.1.3.5, 3.1.3.-). Catalysed by 5'/3'-nucleotidase: surE; pyrimidine 5'-nucleotidase: yjjG (ACLI4M_13005).
- CMP <=> Cytidine. ATP + Cytidine <=> ADP + CMP (R00513, EC 2.7.1.48). Catalysed by uridine kinase: udk (ACLI4M_01510).
- CMP <=> Cytidine. UTP + Cytidine <=> UDP + CMP (R00516). Catalysed by uridine kinase: udk.
- CMP <=> Cytidine. GTP + Cytidine <=> GDP + CMP (R00517, EC 2.7.1.48). Catalysed by uridine kinase: udk.
- CMP <=> Cytidine. dATP + Cytidine <=> dADP + CMP (R01548). Catalysed by uridine kinase: udk.
- CMP <=> Cytidine. dGTP + Cytidine <=> dGDP + CMP (R02091). Catalysed by uridine kinase: udk.
- CMP <=> Cytidine. dCTP + Cytidine <=> dCDP + CMP (R02371). Catalysed by uridine kinase: udk.
- CMP <=> Cytidine. dUTP + Cytidine <=> dUDP + CMP (R02372). Catalysed by uridine kinase: udk.
- CDP <=> CMP. ATP + CMP <=> ADP + CDP (R00512, EC 2.7.4.25). Catalysed by CMP/dCMP kinase: cmk (ACLI4M_17270).
- dCTP <=> dUTP. dCTP + H2O <=> dUTP + Ammonia (R02325, EC 3.5.4.13). Catalysed by dCTP deaminase: dcd (ACLI4M_01505).
- dUDP <=> dUMP. ATP + dUMP <=> ADP + dUDP (R02098, EC 2.7.4.9). Catalysed by dTMP kinase: tmk.
- dUTP <=> UTP. UTP + Formate <=> dUTP + CO2 + H2O (R11635, EC 1.1.98.6). Catalysed by ribonucleoside-triphosphate reductase (formate): nrdD.
- CTP <=> dCTP. CTP + Formate <=> dCTP + CO2 + H2O (R11636, EC 1.1.98.6). Catalysed by ribonucleoside-triphosphate reductase (formate): nrdD.
- Chitobiose <=> N-Acetyl-D-glucosamine. Chitobiose + H2O <=> 2 N-Acetyl-D-glucosamine (R00022, EC 3.2.1.52). Catalysed by beta-N-acetylhexosaminidase: nagZ (ACLI4M_18350).
- Uroporphyrinogen I <=> Coproporphyrinogen I. Uroporphyrinogen I <=> Coproporphyrinogen I + 4 CO2 (R04972, EC 4.1.1.37). Catalysed by uroporphyrinogen decarboxylase: hemE.
- Heme <=> Heme O. Heme + H2O + trans,trans-Farnesyl diphosphate <=> Heme O + Diphosphate (R07411, EC 2.5.1.141). Catalysed by heme o synthase: cyoE (ACLI4M_15210).
- alpha-D-Ribose 1-phosphate <=> D-Ribose 5-phosphate (R01057, EC 5.4.2.2, 5.4.2.7). Catalysed by phosphoglucomutase: pgm; phosphopentomutase: deoB (ACLI4M_13250).
- UMP <=> UTP. UTP + H2O <=> UMP + Diphosphate (R00662, EC 3.6.1.9). Catalysed by nucleoside triphosphate diphosphatase: mazG.
- UMP <=> Uridine. UMP + H2O <=> Uridine + Orthophosphate (R00963, EC 3.1.3.5, 3.1.3.-). Catalysed by 5'/3'-nucleotidase: surE; pyrimidine 5'-nucleotidase: yjjG.
- UMP <=> Uracil. UMP + Diphosphate <=> Uracil + 5-Phospho-alpha-D-ribose 1-diphosphate (R00966, EC 2.4.2.9). Catalysed by uracil phosphoribosyltransferase: upp (ACLI4M_03315).
- UMP <=> Uridine. UTP + Uridine <=> UDP + UMP (R00967). Catalysed by uridine kinase: udk.
- UMP <=> Uridine. GTP + Uridine <=> GDP + UMP (R00968, EC 2.7.1.48). Catalysed by uridine kinase: udk.
- UMP <=> Uridine. ITP + Uridine <=> IDP + UMP (R00970). Catalysed by uridine kinase: udk.
- UMP <=> Uridine. dGTP + Uridine <=> dGDP + UMP (R01880). Catalysed by uridine kinase: udk.
- UMP <=> Uridine. dTTP + Uridine <=> dTDP + UMP (R02097). Catalysed by uridine kinase: udk.
- UMP <=> Uridine. dCTP + Uridine <=> dCDP + UMP (R02327). Catalysed by uridine kinase: udk.
- UMP <=> Uridine. dUTP + Uridine <=> dUDP + UMP (R02332). Catalysed by uridine kinase: udk.
- Riboflavin <=> FMN. FMN + H2O <=> Riboflavin + Orthophosphate (R00548, EC 3.1.3.102). Catalysed by FMN hydrolase / 5-amino-6-(5-phospho-D-ribitylamino)uracil phosphatase: yigB.
- Inositol 1-phosphate <=> myo-Inositol. Inositol 1-phosphate + H2O <=> myo-Inositol + Orthophosphate (R01185, EC 3.1.3.25). Catalysed by myo-inositol-1(or 4)-monophosphatase: suhB.
- Menaquinone <=> Menaquinol. Menaquinone + H+ + NADH <=> Menaquinol + NAD+ (R02964, EC 1.6.5.2). Catalysed by NAD(P)H dehydrogenase (quinone): wrbA (ACLI4M_17860).
- 2-Polyprenyl-3-methyl-6-methoxy-1,4-benzoquinone <=> 2-Polyprenyl-3-methyl-5-hydroxy-6-methoxy-1,4-benzoquinone. 2-Polyprenyl-3-methyl-6-methoxy-1,4-benzoquinone + Reduced acceptor + Oxygen <=> 2-Polyprenyl-3-methyl-5-hydroxy-6-methoxy-1,4-benzoquinone + Acceptor + H2O (R08775, EC 1.14.13.-). Catalysed by 3-demethoxyubiquinol 3-hydroxylase: ubiF.
- Links Ubiquinol and Ubiquinone. 2 Ubiquinol + Oxygen + 8 H+ <=> 2 Ubiquinone + 2 H2O + 8 H+ (R11335, EC 7.1.1.3). Catalysed by cytochrome o ubiquinol oxidase subunit I: cyoB (ACLI4M_15225).
- meso-2,6-Diaminoheptanedioate <=> UDP-N-acetylmuramoyl-L-alanyl-gamma-D-glutamyl-meso-2,6-diaminopimelate. ATP + UDP-N-acetylmuramoyl-L-alanyl-D-glutamate + meso-2,6-Diaminoheptanedioate <=> ADP + Orthophosphate + UDP-N-acetylmuramoyl-L-alanyl-gamma-D-glutamyl-meso-2,6-diaminopimelate (R02788, EC 6.3.2.13). Catalysed by UDP-N-acetylmuramoyl-L-alanyl-D-glutamate--2,6-diaminopimelate ligase: murE (ACLI4M_13685).
- UDP-N-acetylmuramoyl-L-alanyl-gamma-D-glutamyl-meso-2,6-diaminopimelate <=> UDP-N-acetylmuramoyl-L-alanyl-D-glutamyl-6-carboxy-L-lysyl-D-alanyl-D-alanine. ATP + UDP-N-acetylmuramoyl-L-alanyl-gamma-D-glutamyl-meso-2,6-diaminopimelate + D-Alanyl-D-alanine <=> ADP + Orthophosphate + UDP-N-acetylmuramoyl-L-alanyl-D-glutamyl-6-carboxy-L-lysyl-D-alanyl-D-alanine (R04617, EC 6.3.2.10). Catalysed by UDP-N-acetylmuramoyl-tripeptide--D-alanyl-D-alanine ligase: murF (ACLI4M_13690).
- UDP-N-acetylmuramoyl-L-alanyl-D-glutamyl-6-carboxy-L-lysyl-D-alanyl-D-alanine <=> Undecaprenyl-diphospho-N-acetylmuramoyl-L-alanyl-D-glutamyl-meso-2,6-diaminopimeloyl-D-alanyl-D-alanine. UDP-N-acetylmuramoyl-L-alanyl-D-glutamyl-6-carboxy-L-lysyl-D-alanyl-D-alanine + di-trans,poly-cis-Undecaprenyl phosphate <=> UMP + Undecaprenyl-diphospho-N-acetylmuramoyl-L-alanyl-D-glutamyl-meso-2,6-diaminopimeloyl-D-alanyl-D-alanine (R05630, EC 2.7.8.13). Catalysed by phospho-N-acetylmuramoyl-pentapeptide-transferase: mraY (ACLI4M_13695).
- UDP-glucose <=> D-Glucose 1-phosphate. UDP-glucose + H2O <=> UMP + D-Glucose 1-phosphate (R00287, EC 3.6.1.9). Catalysed by nucleoside triphosphate diphosphatase: mazG.
- alpha,alpha-Trehalose <=> D-Glucose. alpha,alpha-Trehalose + H2O <=> 2 D-Glucose (R00010, EC 3.2.1.28). Catalysed by alpha,alpha-trehalase: treF (ACLI4M_11690).
- UDP-glucose <=> Cellulose. UDP-glucose + Cellulose <=> UDP + Cellulose (R02889, EC 2.4.1.12). Catalysed by cellulose synthase (UDP-forming): bcsA (ACLI4M_09080).
- Cellobiose <=> D-Glucose. Cellobiose + H2O <=> 2 D-Glucose (R00306, EC 3.2.1.21). Catalysed by beta-glucosidase: bglX.
- Cellodextrin <=> Cellobiose. Cellodextrin + (n-2) H2O <=> (n-2) D-Glucose + Cellobiose (R02887, EC 3.2.1.21). Catalysed by beta-glucosidase: bglX.
- beta-D-Glucoside <=> D-Glucose. beta-D-Glucoside + H2O <=> D-Glucose + ROH (R03527, EC 3.2.1.21). Catalysed by beta-glucosidase: bglX.
- L-Xylulose 1-phosphate <=> Glycolaldehyde. L-Xylulose 1-phosphate <=> Glycerone phosphate + Glycolaldehyde (R01785, EC 4.1.2.19). Catalysed by rhamnulose-1-phosphate aldolase: rhaD (ACLI4M_20620).
- L-Arabinose <=> L-Ribulose (R01761, EC 5.3.1.4). Catalysed by L-arabinose isomerase: araA (ACLI4M_21420).
- O-Succinyl-L-homoserine <=> 2-Oxobutanoate. O-Succinyl-L-homoserine + H2O <=> 2-Oxobutanoate + Succinate + Ammonia (R00999, EC 2.5.1.48). Catalysed by cystathionine gamma-synthase: metB.
- O-Succinyl-L-homoserine <=> L-Homocysteine. O-Succinyl-L-homoserine + Hydrogen sulfide <=> L-Homocysteine + Succinate (R01288, EC 2.5.1.48). Catalysed by cystathionine gamma-synthase: metB.
- 3-Hydroxyanthranilate <=> Cinnavalininate. 2 3-Hydroxyanthranilate + 4 Oxygen <=> Cinnavalininate + 2 Superoxide + 2 Hydrogen peroxide + 2 H+ (R02670, EC 1.11.1.21). Catalysed by catalase-peroxidase: katG.
- Nicotinate D-ribonucleotide <=> Nicotinate. Nicotinate D-ribonucleotide + Diphosphate + ADP + Orthophosphate <=> Nicotinate + 5-Phospho-alpha-D-ribose 1-diphosphate + ATP + H2O + H+ (R01724, EC 6.3.4.21). Catalysed by nicotinate phosphoribosyltransferase: pncB (ACLI4M_17590).
- Nicotinate D-ribonucleotide <=> Deamino-NAD+. Deamino-NAD+ + H2O <=> AMP + Nicotinate D-ribonucleotide (R03004, EC 3.6.1.22, 3.6.1.9). Catalysed by NAD+ diphosphatase: nudC (ACLI4M_11030); nucleoside triphosphate diphosphatase: mazG.
- Nicotinate D-ribonucleotide <=> Nicotinate D-ribonucleoside. Nicotinate D-ribonucleotide + H2O <=> Nicotinate D-ribonucleoside + Orthophosphate (R03346, EC 3.1.3.5). Catalysed by 5'/3'-nucleotidase: surE.
- Nicotinate D-ribonucleoside <=> Nicotinate. Nicotinate D-ribonucleoside + Orthophosphate <=> Nicotinate + alpha-D-Ribose 1-phosphate + H+ (R02295, EC 2.4.2.1). Catalysed by purine-nucleoside phosphorylase: deoD.
- NAD+ <=> NADP+. ATP + NAD+ <=> ADP + NADP+ (R00104, EC 2.7.1.23). Catalysed by NAD+ kinase: nadK (ACLI4M_04060).
- NAD+ <=> Nicotinamide. NAD+ + Histone N6-acetyl-L-lysine + H2O <=> Nicotinamide + Histone-L-lysine + O-Acetyl-ADP-ribose + H+ (R10633, EC 2.3.1.286). Catalysed by NAD-dependent protein deacetylase/lipoamidase: cobB (ACLI4M_22735).
- NAD+ <=> Nicotinamide. NAD+ + Protein N6-acetyl-L-lysine + H2O <=> Nicotinamide + Protein lysine + O-Acetyl-ADP-ribose + H+ (R10634, EC 2.3.1.286). Catalysed by NAD-dependent protein deacetylase/lipoamidase: cobB.
- NAD+ <=> NADP+. NADPH + NAD+ + H+ <=> NADP+ + NADH + H+ (R13176, EC 7.1.1.1). Catalysed by proton-translocating NAD(P)+ transhydrogenase subunit beta: pntB (ACLI4M_20410).
- dGDP <=> dGTP. dGTP + Pyruvate <=> dGDP + Phosphoenolpyruvate (R01858, EC 2.7.1.40). Catalysed by pyruvate kinase: pyk, pykF.
- dCDP <=> dCMP. ATP + dCMP <=> ADP + dCDP (R01665, EC 2.7.4.25). Catalysed by CMP/dCMP kinase: cmk.
- Pyridoxal phosphate <=> Pyridoxamine phosphate. Pyridoxamine phosphate + H2O + Oxygen <=> Pyridoxal phosphate + Ammonia + Hydrogen peroxide (R00277, EC 1.4.3.5). Catalysed by pyridoxamine 5'-phosphate oxidase: pdxH.
- D-Gluconic acid <=> 6-Phospho-D-gluconate. ATP + D-Gluconic acid <=> ADP + 6-Phospho-D-gluconate (R01737, EC 2.7.1.12). Catalysed by gluconokinase: gntK (ACLI4M_08260).
- O-Phospho-L-serine <=> L-Cysteine. O-Phospho-L-serine + Hydrogen sulfide <=> L-Cysteine + Orthophosphate (R07274, EC 2.5.1.47). Catalysed by cysteine synthase: cysK.
- Thymine <=> Thymidine. Thymidine + Orthophosphate <=> Thymine + 2-Deoxy-D-ribose 1-phosphate (R01570, EC 2.4.2.4). Catalysed by thymidine phosphorylase: deoA (ACLI4M_13245).
- Thymidine <=> dTMP. ATP + Thymidine <=> ADP + dTMP (R01567, EC 2.7.1.21). Catalysed by thymidine kinase: tdk (ACLI4M_19920).
- dTTP <=> dTMP. dTTP + H2O <=> dTMP + Diphosphate (R11323, EC 3.6.1.9). Catalysed by nucleoside triphosphate diphosphatase: mazG.
- Thymidine <=> dTMP. dTMP + H2O <=> Thymidine + Orthophosphate (R01569, EC 3.1.3.5, 3.1.3.89, 3.1.3.-). Catalysed by 5'/3'-nucleotidase: surE; 5'-deoxynucleotidase: yfbR; pyrimidine 5'-nucleotidase: yjjG.
- 3-Hydroxypimeloyl-CoA <=> 3-Oxopimeloyl-CoA. 3-Hydroxypimeloyl-CoA + NAD+ <=> 3-Oxopimeloyl-CoA + NADH + H+ (R05305, EC 1.1.1.35). Catalysed by 3-hydroxyacyl-CoA dehydrogenase / enoyl-CoA hydratase / 3-hydroxybutyryl-CoA epimerase / enoyl-CoA isomerase: fadB.
- 3-Oxopimeloyl-CoA <=> Glutaryl-CoA. 3-Oxopimeloyl-CoA + CoA <=> Glutaryl-CoA + Acetyl-CoA (R05586, EC 2.3.1.16). Catalysed by acetyl-CoA acyltransferase: fadI, fadA.
- Biotin <=> Biotinyl-5'-AMP. ATP + Biotin <=> Diphosphate + Biotinyl-5'-AMP (R01074, EC 6.3.4.15). Catalysed by BirA family transcriptional regulator, biotin operon repressor / biotin---[acetyl-CoA-carboxylase] ligase: birA (ACLI4M_10900).
- Biotinyl-5'-AMP <=> Holo-[carboxylase]. Biotinyl-5'-AMP + Apo-[carboxylase] <=> AMP + Holo-[carboxylase] (R05145, EC 6.3.4.15). Catalysed by BirA family transcriptional regulator, biotin operon repressor / biotin---[acetyl-CoA-carboxylase] ligase: birA.
- (S)-Allantoin <=> (R)(-)-Allantoin (R03925, EC 5.1.99.3). Catalysed by allantoin racemase: hpxA (ACLI4M_14485).
- Maltose <=> D-Glucose. Amylose + n D-Glucose <=> n Maltose (R05196, EC 2.4.1.25). Catalysed by 4-alpha-glucanotransferase: malQ.
- Tetrahydrobiopterin <=> 7,8-Dihydrobiopterin. Tetrahydrobiopterin + NADP+ <=> 7,8-Dihydrobiopterin + NADPH + H+ (R11765, EC 1.5.1.3). Catalysed by dihydrofolate reductase: folA.
- O-Acetyl-L-serine <=> S-Sulfo-L-cysteine. O-Acetyl-L-serine + Thiosulfate <=> S-Sulfo-L-cysteine + Acetate (R03132, EC 2.5.1.144). Catalysed by S-sulfo-L-cysteine synthase (O-acetyl-L-serine-dependent): cysM (ACLI4M_03040).
- Naringenin <=> Naringenin 7-O-beta-D-glucoside. Naringenin 7-O-beta-D-glucoside + H2O <=> Naringenin + beta-D-Glucose (R13081, EC 3.2.1.21). Catalysed by beta-glucosidase: bglX.
- (S)-4-Hydroxymandelonitrile <=> Dhurrin. Dhurrin + H2O <=> (S)-4-Hydroxymandelonitrile + beta-D-Glucose (R10035, EC 3.2.1.21). Catalysed by beta-glucosidase: bglX.
- S-Formylglutathione <=> Formate. S-Formylglutathione + H2O <=> Formate + Glutathione (R00527, EC 3.1.2.12). Catalysed by S-formylglutathione hydrolase: fghA (ACLI4M_01795).
- Ureidoacrylate <=> Aminoacrylate. Ureidoacrylate + H2O <=> Aminoacrylate + Carbamate (R09980, EC 3.5.1.110). Catalysed by ureidoacrylate peracid hydrolase: rutB.
- Propanoate <=> Propanoyl-CoA. ATP + Propanoate + CoA <=> AMP + Diphosphate + Propanoyl-CoA (R00925, EC 6.2.1.1). Catalysed by acetyl-CoA synthetase: acs.
- Propanoate <=> Propanoyl phosphate. ATP + Propanoate <=> ADP + Propanoyl phosphate (R01353, EC 2.7.2.1). Catalysed by acetate kinase: ackA.
- D-Tagatose 6-phosphate <=> D-Tagatose 1,6-bisphosphate. D-Tagatose 6-phosphate + ATP <=> D-Tagatose 1,6-bisphosphate + ADP (R03236, EC 2.7.1.11). Catalysed by 6-phosphofructokinase 1: pfkA.
- D-Tagatose 6-phosphate <=> D-Tagatose 1,6-bisphosphate. CTP + D-Tagatose 6-phosphate <=> CDP + D-Tagatose 1,6-bisphosphate (R03237, EC 2.7.1.11). Catalysed by 6-phosphofructokinase 1: pfkA.
- D-Tagatose 6-phosphate <=> D-Tagatose 1,6-bisphosphate. UTP + D-Tagatose 6-phosphate <=> UDP + D-Tagatose 1,6-bisphosphate (R03238, EC 2.7.1.11). Catalysed by 6-phosphofructokinase 1: pfkA.
- D-Tagatose 6-phosphate <=> D-Tagatose 1,6-bisphosphate. ITP + D-Tagatose 6-phosphate <=> IDP + D-Tagatose 1,6-bisphosphate (R03239, EC 2.7.1.11). Catalysed by 6-phosphofructokinase 1: pfkA.
- myo-Inositol 4-phosphate <=> myo-Inositol. myo-Inositol 4-phosphate + H2O <=> myo-Inositol + Orthophosphate (R01186, EC 3.1.3.25). Catalysed by myo-inositol-1(or 4)-monophosphatase: suhB.
- 3,4-Dihydroxymandelaldehyde <=> 3,4-Dihydroxyphenylethyleneglycol. 3,4-Dihydroxyphenylethyleneglycol + NAD+ <=> 3,4-Dihydroxymandelaldehyde + NADH + H+ (R04880, EC 1.1.1.1). Catalysed by acetaldehyde dehydrogenase / alcohol dehydrogenase: adhE.
- L-Glutamate 5-semialdehyde <=> L-Glutamate. L-Glutamate 5-semialdehyde + NAD+ + H2O <=> L-Glutamate + NADH + H+ (R00245, EC 1.2.1.88). Catalysed by RHH-type transcriptional regulator, proline utilization regulon repressor / proline dehydrogenase / delta 1-pyrroline-5-carboxylate dehydrogenase: putA.
- 3'-Phosphoadenylyl sulfate <=> Adenylyl sulfate. 3'-Phosphoadenylyl sulfate + H2O <=> Adenylyl sulfate + Orthophosphate (R00508, EC 3.1.3.7). Catalysed by 3'(2'), 5'-bisphosphate nucleotidase: cysQ (ACLI4M_12265).
- D-Galactose <=> D-Tagatose (R13545, EC 5.3.1.4). Catalysed by L-arabinose isomerase: araA.
- sn-Glycerol 3-phosphate <=> Glycerone phosphate. sn-Glycerol 3-phosphate + NAD+ <=> Glycerone phosphate + NADH + H+ (R00842, EC 1.1.1.94). Catalysed by glycerol-3-phosphate dehydrogenase (NAD(P)+): gpsA (ACLI4M_10140).
- sn-Glycerol 3-phosphate <=> Glycerone phosphate. sn-Glycerol 3-phosphate + NADP+ <=> Glycerone phosphate + NADPH + H+ (R00844, EC 1.1.1.94). Catalysed by glycerol-3-phosphate dehydrogenase (NAD(P)+): gpsA.
- sn-Glycerol 3-phosphate <=> Glycerol. ATP + Glycerol <=> ADP + sn-Glycerol 3-phosphate (R00847, EC 2.7.1.30). Catalysed by glycerol kinase: glpK (ACLI4M_10285).
- sn-Glycerol 3-phosphate <=> Glycerone phosphate. sn-Glycerol 3-phosphate + FAD <=> Glycerone phosphate + FADH2 (R00848, EC 1.1.5.3). Catalysed by glycerol-3-phosphate dehydrogenase: glpD (ACLI4M_08215).
- N-Acetyl-D-glucosamine 6-phosphate <=> D-Glucosamine 6-phosphate. N-Acetyl-D-glucosamine 6-phosphate + H2O <=> D-Glucosamine 6-phosphate + Acetate (R02059, EC 3.5.1.25). Catalysed by N-acetylglucosamine-6-phosphate deacetylase: nagA (ACLI4M_16270).
- N-Acetyl-D-glucosamine 6-phosphate <=> N-Acetylmuramic acid 6-phosphate. (R)-Lactate + N-Acetyl-D-glucosamine 6-phosphate <=> N-Acetylmuramic acid 6-phosphate + H2O (R08555, EC 4.2.1.126). Catalysed by N-acetylmuramic acid 6-phosphate etherase: murQ (ACLI4M_03650).
- CDP-diacylglycerol <=> Phosphatidylglycerophosphate. CDP-diacylglycerol + sn-Glycerol 3-phosphate <=> CMP + Phosphatidylglycerophosphate (R01801, EC 2.7.8.5). Catalysed by CDP-diacylglycerol---glycerol-3-phosphate 3-phosphatidyltransferase: pgsA (ACLI4M_17990).
- Cardiolipin <=> Phosphatidylglycerol. 2 Phosphatidylglycerol <=> Cardiolipin + Glycerol (R07390, EC 2.7.8.-). Catalysed by cardiolipin synthase A/B: cls (ACLI4M_19970).
- D-Glucose 6-phosphate <=> D-Glucose. ATP + D-Glucose <=> ADP + D-Glucose 6-phosphate (R00299, EC 2.7.1.2). Catalysed by glucokinase: glk.
- Glutathione <=> Cys-Gly. Glutathione + H2O <=> Cys-Gly + L-Glutamate (R00494, EC 3.4.19.13). Catalysed by gamma-glutamyltranspeptidase / glutathione hydrolase: ggt (ACLI4M_08295).
- Cys-Gly <=> Glycine + L-Cysteine. Cys-Gly + H2O <=> L-Cysteine + Glycine (R00899, EC 3.4.11.1, 3.4.11.2, 3.4.11.23, 3.4.13.-). Catalysed by leucyl aminopeptidase: pepA (ACLI4M_06745); aminopeptidase N: pepN (ACLI4M_17595); dipeptidase D: pepD (ACLI4M_14650); PepB aminopeptidase: pepB (ACLI4M_03540).
- Glutathione <=> (5-L-Glutamyl)-L-amino acid. Glutathione + L-Amino acid <=> Cys-Gly + (5-L-Glutamyl)-L-amino acid (R01262, EC 2.3.2.2). Catalysed by gamma-glutamyltranspeptidase / glutathione hydrolase: ggt.
- Glutathione <=> R-S-Glutathione. RX + Glutathione <=> Halide + R-S-Glutathione (R03522, EC 2.5.1.18). Catalysed by glutathione S-transferase: gstA (ACLI4M_21635).
- R-S-Glutathione <=> R-S-Cysteinylglycine. R-S-Glutathione + H2O <=> R-S-Cysteinylglycine + L-Glutamate (R03916, EC 2.3.2.2). Catalysed by gamma-glutamyltranspeptidase / glutathione hydrolase: ggt.
- R-S-Cysteinylglycine <=> S-Substituted L-cysteine. R-S-Cysteinylglycine + H2O <=> S-Substituted L-cysteine + Glycine (R04951, EC 3.4.11.1, 3.4.11.2, 3.4.11.23, 3.4.13.-). Catalysed by leucyl aminopeptidase: pepA; aminopeptidase N: pepN; dipeptidase D: pepD; PepB aminopeptidase: pepB.
- Glutathione disulfide <=> Glutathione. 2 Glutathione + NADP+ <=> Glutathione disulfide + NADPH + H+ (R00115, EC 1.8.1.7). Catalysed by glutathione reductase (NADPH): gorA (ACLI4M_08645).
- 4-Hydroxy-2-oxoglutarate <=> Glyoxylate. 4-Hydroxy-2-oxoglutarate <=> Pyruvate + Glyoxylate (R00470, EC 4.1.3.42). Catalysed by 2-dehydro-3-deoxyphosphogluconate aldolase / (4S)-4-hydroxy-2-oxoglutarate aldolase: ACLI4M_19445.
- L-Asparagine <=> L-Aspartate. L-Asparagine + H2O <=> L-Aspartate + Ammonia (R00485, EC 3.5.1.1). Catalysed by L-asparaginase: ansA (ACLI4M_19830).
- L-Asparagine <=> L-Aspartate. ATP + L-Aspartate + L-Glutamine + H2O <=> AMP + Diphosphate + L-Asparagine + L-Glutamate (R00578, EC 6.3.5.4). Catalysed by asparagine synthase (glutamine-hydrolysing): asnB (ACLI4M_16255).
- ITP <=> IMP. ITP + H2O <=> IMP + Diphosphate (R00720, EC 3.6.1.66, 3.6.1.8). Catalysed by nucleoside triphosphate diphosphatase: mazG.
- ITP <=> IDP. ATP + IDP <=> ADP + ITP (R00722, EC 2.7.4.6). Catalysed by nucleoside-diphosphate kinase: ndk.
- Ethanol <=> Acetaldehyde. Ethanol + NADP+ <=> Acetaldehyde + NADPH + H+ (R00746, EC 1.1.1.2). Catalysed by alcohol/geraniol dehydrogenase (NADP+): ahr (ACLI4M_08560); alcohol dehydrogenase (NADP+): ACLI4M_09225.
- Ethanol <=> Acetaldehyde. Ethanol + NAD+ <=> Acetaldehyde + NADH + H+ (R00754, EC 1.1.1.1). Catalysed by acetaldehyde dehydrogenase / alcohol dehydrogenase: adhE.
- D-Ribose <=> D-Ribose 5-phosphate. ATP + D-Ribose <=> ADP + D-Ribose 5-phosphate (R01051, EC 2.7.1.15). Catalysed by ribokinase: rbsK (ACLI4M_09790).
- ADP-ribose <=> D-Ribose 5-phosphate. ADP-ribose + H2O <=> AMP + D-Ribose 5-phosphate (R01054, EC 3.6.1.-). Catalysed by ADP compounds hydrolase: nudE (ACLI4M_08095).
- Butanal <=> Butanoyl-CoA. Butanal + CoA + NAD+ <=> Butanoyl-CoA + NADH + H+ (R01172, EC 1.2.1.10). Catalysed by acetaldehyde dehydrogenase / alcohol dehydrogenase: adhE.
- Cob(I)alamin <=> Cobamide coenzyme. ATP + Cob(I)alamin <=> Triphosphate + Cobamide coenzyme (R01492, EC 2.5.1.17). Catalysed by cob(I)alamin adenosyltransferase: cobO.
- Deoxycytidine <=> dCMP. dCMP + H2O <=> Deoxycytidine + Orthophosphate (R01664, EC 3.1.3.5, 3.1.3.89, 3.1.3.-). Catalysed by 5'/3'-nucleotidase: surE; 5'-deoxynucleotidase: yfbR; pyrimidine 5'-nucleotidase: yjjG.
- Pyridoxal <=> Pyridoxamine. Pyridoxamine + H2O + Oxygen <=> Pyridoxal + Ammonia + Hydrogen peroxide (R01710, EC 1.4.3.5). Catalysed by pyridoxamine 5'-phosphate oxidase: pdxH.
- Pyridoxal <=> Pyridoxine. Pyridoxine + Oxygen <=> Pyridoxal + Hydrogen peroxide (R01711, EC 1.4.3.5). Catalysed by pyridoxamine 5'-phosphate oxidase: pdxH.
- O-Acetyl-L-homoserine <=> L-Homocysteine. O-Acetyl-L-homoserine + Thiosulfate + Thioredoxin + H+ <=> L-Homocysteine + Sulfite + Thioredoxin disulfide + Acetate (R02026). Catalysed by cystathionine gamma-synthase: metB.
- (S)-Lactaldehyde <=> (S)-Lactate. (S)-Lactaldehyde + NAD+ + H2O <=> (S)-Lactate + NADH + H+ (R01446, EC 1.2.1.22). Catalysed by lactaldehyde dehydrogenase / glycolaldehyde dehydrogenase: aldA.
- Nicotinamide-beta-riboside <=> Nicotinamide. Nicotinamide-beta-riboside + Orthophosphate <=> Nicotinamide + alpha-D-Ribose 1-phosphate (R02294, EC 2.4.2.1). Catalysed by purine-nucleoside phosphorylase: deoD.
- Nicotinamide-beta-riboside <=> Nicotinamide D-ribonucleotide. Nicotinamide D-ribonucleotide + H2O <=> Nicotinamide-beta-riboside + Orthophosphate (R02323, EC 3.1.3.5). Catalysed by 5'/3'-nucleotidase: surE.
- Nicotinamide D-ribonucleotide <=> NAD+. NAD+ + H2O <=> AMP + Nicotinamide D-ribonucleotide (R00103, EC 3.6.1.22, 3.6.1.9). Catalysed by NAD+ diphosphatase: nudC; nucleoside triphosphate diphosphatase: mazG.
- L-Rhamnulose 1-phosphate <=> Glycerone phosphate. L-Rhamnulose 1-phosphate <=> Glycerone phosphate + (S)-Lactaldehyde (R02263, EC 4.1.2.19). Catalysed by rhamnulose-1-phosphate aldolase: rhaD.
- Deoxyuridine <=> dUMP. ATP + Deoxyuridine <=> ADP + dUMP (R02099, EC 2.7.1.21). Catalysed by thymidine kinase: tdk.
- Deoxyuridine <=> dUMP. dUMP + H2O <=> Deoxyuridine + Orthophosphate (R02102, EC 3.1.3.5, 3.1.3.89, 3.1.3.-). Catalysed by 5'/3'-nucleotidase: surE; 5'-deoxynucleotidase: yfbR; pyrimidine 5'-nucleotidase: yjjG.
- Deoxyuridine <=> Uracil. Deoxyuridine + Orthophosphate <=> Uracil + 2-Deoxy-D-ribose 1-phosphate (R02484, EC 2.4.2.3, 2.4.2.4, 2.4.2.1). Catalysed by uridine phosphorylase: udp; thymidine phosphorylase: deoA; purine-nucleoside phosphorylase: deoD.
- (R)-S-Lactoylglutathione <=> Methylglyoxal. (R)-S-Lactoylglutathione <=> Glutathione + Methylglyoxal (R02530, EC 4.4.1.5). Catalysed by lactoylglutathione lyase: gloA (ACLI4M_21730).
- 2-Deoxy-D-ribose 1-phosphate <=> 2-Deoxy-D-ribose 5-phosphate (R02749, EC 5.4.2.7). Catalysed by phosphopentomutase: deoB.
- 2-Deoxy-D-ribose 5-phosphate <=> Deoxyribose. 2-Deoxy-D-ribose 5-phosphate + ADP <=> Deoxyribose + ATP (R02750, EC 2.7.1.15). Catalysed by ribokinase: rbsK.
- (3R)-3-Hydroxyacyl-[acyl-carrier protein] <=> trans-2,3-Dehydroacyl-[acyl-carrier protein]. (3R)-3-Hydroxyacyl-[acyl-carrier protein] <=> trans-2,3-Dehydroacyl-[acyl-carrier protein] + H2O (R10208, EC 4.2.1.59). Catalysed by 3-hydroxyacyl-[acyl-carrier protein] dehydratase / trans-2-decenoyl-[acyl-carrier protein] isomerase: fabA.
- UDP-N-acetylmuramoyl-L-alanyl-gamma-D-glutamyl-L-lysine <=> UDPMurNAc(oyl-L-Ala-D-gamma-Glu-L-Lys-D-Ala-D-Ala). ATP + UDP-N-acetylmuramoyl-L-alanyl-gamma-D-glutamyl-L-lysine + D-Alanyl-D-alanine <=> ADP + Orthophosphate + UDPMurNAc(oyl-L-Ala-D-gamma-Glu-L-Lys-D-Ala-D-Ala) (R04573, EC 6.3.2.10). Catalysed by UDP-N-acetylmuramoyl-tripeptide--D-alanyl-D-alanine ligase: murF.
- UDPMurNAc(oyl-L-Ala-D-gamma-Glu-L-Lys-D-Ala-D-Ala) <=> MurAc(oyl-L-Ala-D-gamma-Glu-L-Lys-D-Ala-D-Ala)-diphospho-undecaprenol. UDPMurNAc(oyl-L-Ala-D-gamma-Glu-L-Lys-D-Ala-D-Ala) + di-trans,poly-cis-Undecaprenyl phosphate <=> UMP + MurAc(oyl-L-Ala-D-gamma-Glu-L-Lys-D-Ala-D-Ala)-diphospho-undecaprenol (R05629, EC 2.7.8.13). Catalysed by phospho-N-acetylmuramoyl-pentapeptide-transferase: mraY.
- Pantetheine <=> Pantetheine 4'-phosphate. ATP + Pantetheine <=> ADP + Pantetheine 4'-phosphate (R02971, EC 2.7.1.33). Catalysed by type I pantothenate kinase: coaA.
- O-Acetyl-L-homoserine <=> L-Cystathionine. O-Acetyl-L-homoserine + L-Cysteine <=> L-Cystathionine + Acetate (R03217, EC 2.5.1.48). Catalysed by cystathionine gamma-synthase: metB.
- 3'-AMP <=> Adenosine. 3'-AMP + H2O <=> Adenosine + Orthophosphate (R01562, EC 3.1.3.6). Catalysed by 5'/3'-nucleotidase: surE.
- 3'-UMP <=> Uridine. 3'-UMP + H2O <=> Uridine + Orthophosphate (R01877, EC 3.1.3.6). Catalysed by 5'/3'-nucleotidase: surE.
- Carbamate <=> Carbamoyl phosphate. ATP + Carbamate <=> ADP + Carbamoyl phosphate (R01395, EC 6.3.5.5). Catalysed by carbamoyl-phosphate synthase large subunit: carB; carbamoyl-phosphate synthase small subunit: carA.
- L-Selenocysteine <=> L-Alanine + Hydrogen selenide. L-Selenocysteine + Reduced acceptor <=> Hydrogen selenide + L-Alanine + Acceptor (R03599, EC 4.4.1.16). Catalysed by cysteine desulfurase / selenocysteine lyase: sufS (ACLI4M_21815).
- Glutaminyl-tRNA <=> L-Glutamine. ATP + L-Glutamine + tRNA(Gln) <=> AMP + Diphosphate + Glutaminyl-tRNA (R03652, EC 6.1.1.18). Catalysed by glutaminyl-tRNA synthetase: glnS (ACLI4M_16285).
- Phylloquinone <=> Phylloquinol. Phylloquinone + NADH + H+ <=> Phylloquinol + NAD+ (R03816, EC 1.6.5.2). Catalysed by NAD(P)H dehydrogenase (quinone): wrbA.
- 3'-CMP <=> Cytidine. 3'-CMP + H2O <=> Cytidine + Orthophosphate (R02370, EC 3.1.3.6). Catalysed by 5'/3'-nucleotidase: surE.
- 3-Hydroxyisovaleryl-CoA <=> 3-Methylcrotonyl-CoA. 3-Hydroxyisovaleryl-CoA <=> 3-Methylcrotonyl-CoA + H2O (R04137, EC 4.2.1.17). Catalysed by 3-hydroxyacyl-CoA dehydrogenase / enoyl-CoA hydratase / 3-hydroxybutyryl-CoA epimerase / enoyl-CoA isomerase: fadB.
- (2S,3S)-3-Hydroxy-2-methylbutanoyl-CoA <=> 2-Methylacetoacetyl-CoA. (2S,3S)-3-Hydroxy-2-methylbutanoyl-CoA + NAD+ <=> 2-Methylacetoacetyl-CoA + NADH + H+ (R04203, EC 1.1.1.35). Catalysed by 3-hydroxyacyl-CoA dehydrogenase / enoyl-CoA hydratase / 3-hydroxybutyryl-CoA epimerase / enoyl-CoA isomerase: fadB.
- (2S,3S)-3-Hydroxy-2-methylbutanoyl-CoA <=> 2-Methylbut-2-enoyl-CoA. (2S,3S)-3-Hydroxy-2-methylbutanoyl-CoA <=> 2-Methylbut-2-enoyl-CoA + H2O (R04204, EC 4.2.1.17). Catalysed by 3-hydroxyacyl-CoA dehydrogenase / enoyl-CoA hydratase / 3-hydroxybutyryl-CoA epimerase / enoyl-CoA isomerase: fadB.
- L-Selenocysteine <=> L-Selenocystathionine. O-Phosphorylhomoserine + L-Selenocysteine <=> L-Selenocystathionine + Orthophosphate (R04944, EC 2.5.1.48). Catalysed by cystathionine gamma-synthase: metB.
- L-Selenocystathionine <=> Selenohomocysteine. L-Selenocystathionine + H2O <=> Selenohomocysteine + Ammonia + Pyruvate (R04941, EC 4.4.1.13). Catalysed by cysteine-S-conjugate beta-lyase: metC.
- L-Selenocysteine <=> L-Selenocystathionine. O-Succinyl-L-homoserine + L-Selenocysteine <=> L-Selenocystathionine + Succinate (R04946, EC 2.5.1.48). Catalysed by cystathionine gamma-synthase: metB.
- Guanosine 3'-phosphate <=> Guanosine. Guanosine 3'-phosphate + H2O <=> Guanosine + Orthophosphate (R02148, EC 3.1.3.6). Catalysed by 5'/3'-nucleotidase: surE.
- trans-3-Chloroallyl aldehyde <=> trans-3-Chloro-2-propene-1-ol. trans-3-Chloro-2-propene-1-ol + NAD+ <=> trans-3-Chloroallyl aldehyde + NADH + H+ (R05233, EC 1.1.1.1). Catalysed by acetaldehyde dehydrogenase / alcohol dehydrogenase: adhE.
- cis-3-Chloroallyl aldehyde <=> cis-3-Chloro-2-propene-1-ol. cis-3-Chloro-2-propene-1-ol + NAD+ <=> cis-3-Chloroallyl aldehyde + NADH + H+ (R05234, EC 1.1.1.1). Catalysed by acetaldehyde dehydrogenase / alcohol dehydrogenase: adhE.
- Reduced riboflavin <=> Riboflavin. Reduced riboflavin + NADP+ <=> Riboflavin + NADPH + H+ (R05707, EC 1.5.1.41). Catalysed by NAD(P)H-flavin reductase: fre.
- L-Allothreonine <=> Glycine. L-Allothreonine <=> Glycine + Acetaldehyde (R06171, EC 4.1.2.48). Catalysed by threonine aldolase: ltaE.
- Reduced riboflavin <=> Riboflavin. Reduced riboflavin + NAD+ <=> Riboflavin + NADH + H+ (R09750, EC 1.5.1.41). Catalysed by NAD(P)H-flavin reductase: fre.
- Linamarin <=> Acetone cyanohydrin. Linamarin + H2O <=> Acetone cyanohydrin + beta-D-Glucose (R10040, EC 3.2.1.21). Catalysed by beta-glucosidase: bglX.
- L-Allothreonine <=> L-2-Amino-3-oxobutanoic acid. L-Allothreonine + NADP+ <=> L-2-Amino-3-oxobutanoic acid + NADPH + H+ (R10851, EC 1.1.1.381). Catalysed by 3-hydroxy acid dehydrogenase / malonic semialdehyde reductase: ydfG.
- (S)-2-Aminobutanoate <=> gamma-L-Glutamyl-L-2-aminobutyrate. ATP + L-Glutamate + (S)-2-Aminobutanoate <=> ADP + Orthophosphate + gamma-L-Glutamyl-L-2-aminobutyrate (R10993, EC 6.3.2.2). Catalysed by glutamate---cysteine ligase: gshA.
- gamma-L-Glutamyl-L-2-aminobutyrate <=> Ophthalmate. ATP + gamma-L-Glutamyl-L-2-aminobutyrate + Glycine <=> ADP + Orthophosphate + Ophthalmate (R10994, EC 6.3.2.3). Catalysed by glutathione synthase: gshB.
- Daidzin <=> Daidzein. Daidzin + H2O <=> Daidzein + beta-D-Glucose (R13051, EC 3.2.1.21). Catalysed by beta-glucosidase: bglX.
- Acyl-[acyl-carrier protein] + Malonyl-[acyl-carrier protein] <=> 3-Oxoacyl-[acyl-carrier protein] + CO2 + Acyl-carrier protein (R02768, EC 2.3.1.41). Catalysed by 3-oxoacyl-[acyl-carrier-protein] synthase I: fabB.

Other genes on the map:
- cydX (ACLI4M_16445): cytochrome bd-I ubiquinol oxidase subunit X [K00424; EC 7.1.1.7]
- atpE (ACLI4M_09685): F-type H+-transporting ATPase subunit c [K02110]
- atpA (ACLI4M_09670): F-type H+/Na+-transporting ATPase subunit alpha [K02111; EC 7.1.2.2, 7.2.2.1]
- atpD (ACLI4M_09660): F-type H+/Na+-transporting ATPase subunit beta [K02112; EC 7.1.2.2, 7.2.2.1]
- atpH (ACLI4M_09675): F-type H+-transporting ATPase subunit delta [K02113]
- atpG (ACLI4M_09665): F-type H+-transporting ATPase subunit gamma [K02115]
- mrcB (ACLI4M_14150): penicillin-binding protein 1B [K05365; EC 2.4.99.28, 3.4.16.4]
- mrcA (ACLI4M_08090): penicillin-binding protein 1A [K05366; EC 2.4.99.28, 3.4.16.4]
- mrdA (ACLI4M_16135): penicillin-binding protein 2 [K05515; EC 3.4.16.4]

This pathway is Metabolic pathways - Erwinia sp. LJJL01.
KEGG pathway erwl01100

Modules complete in this genome:
- Cysteine biosynthesis, serine => cysteine (M00021)
- Histidine biosynthesis, PRPP => histidine (M00026)
- Ornithine biosynthesis, glutamate => ornithine (M00028)
- Adenine ribonucleotide biosynthesis, IMP => ADP,ATP (M00049)
- Pyrimidine ribonucleotide biosynthesis, UMP => UDP/UTP,CDP/CTP (M00052)
- beta-Oxidation, acyl-CoA synthesis (M00086)
- ADP-LDmanHep biosynthesis, sedoheptulose-7P => ADP-LDmanHep (M00064)
- NADH:quinone oxidoreductase, prokaryotes (M00144)
- Citrate cycle, first carbon oxidation, oxaloacetate => 2-oxoglutarate (M00010)
- Citrate cycle, second carbon oxidation, 2-oxoglutarate => oxaloacetate (M00011)
- Glyoxylate cycle (M00012)
- Gluconeogenesis, oxaloacetate => fructose-6P (M00003)
- PRPP biosynthesis, ribose-5P => PRPP (M00005)
- Pentose phosphate pathway, oxidative phase, glucose-6P => ribulose-5P (M00006)
- Glutathione biosynthesis, glutamate => glutathione (M00118)
- Pentose phosphate pathway, non-oxidative phase, fructose-6P => ribose-5P (M00007)
- Lysine biosynthesis, succinyl-DAP pathway, aspartate => lysine (M00016)
- C5 isoprenoid biosynthesis, non-mevalonate pathway (M00096)
- UDP-Glc biosynthesis, Glc => UDP-Glc (M00549)
- Und-P-alpha-L-Ara4N biosynthesis, UDP-Glc => UDP-L-Ara4FN => Und-P-alpha-L-Ara4N (M00761)
- UDP-Gal biosynthesis, Gal => UDP-Gal (M00554)
- Isoleucine biosynthesis, threonine => 2-oxobutanoate => isoleucine (M00570)
- Phosphate acetyltransferase-acetate kinase pathway, acetyl-CoA => acetate (M00579)
- Pyruvate oxidation, pyruvate => acetyl-CoA (M00307)
- beta-Oxidation (M00087)
- Phosphatidylethanolamine (PE) biosynthesis, PA => PS => PE (M00093)
- Glycogen biosynthesis, glucose-1P => glycogen/starch (M00854)
- Proline degradation, proline => glutamate (M00970)
- UDP-GlcNAc biosynthesis, prokaryotes, Fru-6P => UDP-GlcNAc (M00909)
- UDP-MurNAc biosynthesis, Fru-6P => UDP-MurNAc (M00995)
- PreQ1 biosynthesis, GTP => 7-Aminomethyl-7-deazaguanine (M00988)
- UDP-ManNAcA biosynthesis, UDP-GlcNAc => UDP-ManNAcA (M01014)
